reductive TCA cycle I in Bifidobacterium pseudocatenulatum DSM 20438 = JCM 1200 = LMG 10505
Subsystem of Generated by homology with MetaCyc database (JunGeng/Microbiota-D3), a genome-scale metabolic model of Bifidobacterium pseudocatenulatum DSM 20438 = JCM 1200 = LMG 10505. It holds 5 reactions and 5 genes.

1. citrate hydro-lyase;citrate dehydratase;citrate hydro-lyase (cis-aconitate-forming);aconitase;aconitate hydratase;Cytoplasmic aconitate hydratase (ACONITATEDEHYDR-RXN)
   citrate <=> cis-aconitate + H2O  (system)
   Genes: acnA [WP_004220504.1]

2. D-threo-isocitrate hydro-lyase (cis-aconitate-forming);aconitate hydratase;aconitase (ACONITATEHYDR-RXN)
   cis-aconitate + H2O <=> D-threo-isocitrate  (system)
   Genes: acnA [WP_004220504.1]

3. isocitrate dehydrogenase;NADP-dependent isocitrate dehydrogenase;NADP+-dependent isocitrate dehydrogenase (ISOCITDEH-RXN), EC 1.1.1.42
   NADP+ + D-threo-isocitrate <=> 2-oxoglutarate + CO2 + NADPH  (system)
   Genes: BBPC_RS04500 [WP_004221932.1]

4. succinyl-CoA synthetase (ADP-forming);succinate-CoA ligase;Succinyl-CoA ligase;succinyl-CoA ligase (SUCCCOASYN-RXN), EC 6.2.1.5
   ATP + coenzyme A + succinate <=> ADP + phosphate + succinyl-CoA  (system)
   Genes: sucC [WP_004222178.1] or sucD [WP_022244812.1]

5. phosphoenolpyruvate carboxylase (PEPCARBOX-RXN), EC 4.1.1.31
   hydrogencarbonate + phosphoenolpyruvate => oxaloacetate + phosphate  (system)
   Genes: BBPC_RS00095 [WP_004222809.1]